A KEGG organism pathway
Organism: Salmonella enterica subsp. enterica serovar Enteritidis EC20090531 (Prokaryotes > Bacteria > Enterobacteria > Salmonella)
Projected from a reference pathway through KEGG orthologs, so not all of it need apply to this organism.

[Reaction sequence 1]
1. D-Galactose <=> alpha-D-Galactose (R10619, EC 5.1.3.3). Catalysed by aldose 1-epimerase: galM (AU40_04140), AU40_22005.
2. alpha-D-Galactose => alpha-D-Galactose 1-phosphate. ATP + alpha-D-Galactose <=> ADP + alpha-D-Galactose 1-phosphate (R01092, EC 2.7.1.6). Catalysed by galactokinase: AU40_04145.
3. alpha-D-Galactose 1-phosphate + UDP-glucose <=> UDP-alpha-D-galactose + D-Glucose 1-phosphate. UDP-glucose + alpha-D-Galactose 1-phosphate <=> D-Glucose 1-phosphate + UDP-alpha-D-galactose (R00955, EC 2.7.7.12). Catalysed by UDPglucose--hexose-1-phosphate uridylyltransferase: AU40_04150.
4. UDP-alpha-D-galactose <=> UDP-glucose. UDP-glucose <=> UDP-alpha-D-galactose (R00291, EC 5.1.3.2). Catalysed by UDP-glucose 4-epimerase: AU40_04155.

[Reaction sequence 2]
1. D-Galactonate => 2-Dehydro-3-deoxy-D-galactonate. D-Galactonate <=> 2-Dehydro-3-deoxy-D-galactonate + H2O (R03033, EC 4.2.1.6). Catalysed by galactonate dehydratase: AU40_20975.
2. 2-Dehydro-3-deoxy-D-galactonate => 2-Dehydro-3-deoxy-6-phospho-D-galactonate. ATP + 2-Dehydro-3-deoxy-D-galactonate <=> ADP + 2-Dehydro-3-deoxy-6-phospho-D-galactonate (R03387, EC 2.7.1.58). Catalysed by 2-dehydro-3-deoxygalactonokinase: AU40_20985.
3. 2-Dehydro-3-deoxy-6-phospho-D-galactonate => D-Glyceraldehyde 3-phosphate. 2-Dehydro-3-deoxy-6-phospho-D-galactonate <=> Pyruvate + D-Glyceraldehyde 3-phosphate (R01064, EC 4.1.2.21). Catalysed by 2-dehydro-3-deoxyphosphogalactonate aldolase: AU40_20980.
4. D-Glyceraldehyde 3-phosphate => 3-Phospho-D-glyceroyl phosphate. D-Glyceraldehyde 3-phosphate + Orthophosphate + NAD+ <=> 3-Phospho-D-glyceroyl phosphate + NADH + H+ (R01061, EC 1.2.1.12). Catalysed by glyceraldehyde 3-phosphate dehydrogenase (phosphorylating): AU40_10185.
5. 3-Phospho-D-glyceroyl phosphate => 3-Phospho-D-glycerate. ATP + 3-Phospho-D-glycerate <=> ADP + 3-Phospho-D-glyceroyl phosphate (R01512, EC 2.7.2.3). Catalysed by phosphoglycerate kinase: AU40_16695.

[Further reactions]
* D-Tagatose 6-phosphate <=> D-Tagatose 1,6-bisphosphate. D-Tagatose 6-phosphate + ATP <=> D-Tagatose 1,6-bisphosphate + ADP (R03236, EC 2.7.1.11). Catalysed by 6-phosphofructokinase 1: AU40_22255; 6-phosphofructokinase 2: AU40_09930.
* D-Tagatose 1,6-bisphosphate <=> Glycerone phosphate + D-Glyceraldehyde 3-phosphate (R01069, EC 4.1.2.40). Catalysed by tagatose 1,6-diphosphate aldolase GatY/KbaY: kbaY (AU40_17745); D-tagatose-1,6-bisphosphate aldolase subunit GatZ/KbaZ: AU40_17750.
* D-Tagatose 6-phosphate <=> D-Tagatose 1,6-bisphosphate. CTP + D-Tagatose 6-phosphate <=> CDP + D-Tagatose 1,6-bisphosphate (R03237, EC 2.7.1.11). Catalysed by 6-phosphofructokinase 1: AU40_22255; 6-phosphofructokinase 2: AU40_09930.
* D-Tagatose 6-phosphate <=> D-Tagatose 1,6-bisphosphate. UTP + D-Tagatose 6-phosphate <=> UDP + D-Tagatose 1,6-bisphosphate (R03238, EC 2.7.1.11). Catalysed by 6-phosphofructokinase 1: AU40_22255; 6-phosphofructokinase 2: AU40_09930.
* D-Tagatose 6-phosphate <=> D-Tagatose 1,6-bisphosphate. ITP + D-Tagatose 6-phosphate <=> IDP + D-Tagatose 1,6-bisphosphate (R03239, EC 2.7.1.11). Catalysed by 6-phosphofructokinase 1: AU40_22255; 6-phosphofructokinase 2: AU40_09930.
* Galactitol => Galactitol 1-phosphate. Galactitol + Protein N(pi)-phospho-L-histidine <=> Galactitol 1-phosphate + Protein histidine (R05570, EC 2.7.1.200). Catalysed by galactitol PTS system EIIA component: AU40_08365, AU40_17755; galactitol PTS system EIIB component: AU40_08380, AU40_17760; galactitol PTS system EIIC component: AU40_08375, AU40_17765.
* Galactitol 1-phosphate => D-Tagatose 6-phosphate. Galactitol 1-phosphate + NAD+ <=> D-Tagatose 6-phosphate + NADH + H+ (R05571, EC 1.1.1.251). Catalysed by galactitol-1-phosphate 5-dehydrogenase: AU40_17770.
* D-Galactose <=> D-Tagatose (R13545, EC 5.3.1.4). Catalysed by L-arabinose isomerase: AU40_00575.
* alpha-D-Glucose <=> alpha-D-Glucose 6-phosphate. ATP + alpha-D-Glucose <=> ADP + alpha-D-Glucose 6-phosphate (R01786, EC 2.7.1.2). Catalysed by glucokinase: glk (AU40_13565).
* alpha-D-Galactosyl-(1->3)-1D-myo-inositol <=> D-Galactose + myo-Inositol. alpha-D-Galactosyl-(1->3)-1D-myo-inositol + H2O <=> myo-Inositol + D-Galactose (R01194, EC 3.2.1.22). Catalysed by alpha-galactosidase: AU40_23525.
* Raffinose => Sucrose. Raffinose + H2O <=> D-Galactose + Sucrose (R01103, EC 3.2.1.22). Catalysed by alpha-galactosidase: AU40_23525.
* Sucrose => D-Glucose + D-Fructose. Sucrose + H2O <=> D-Fructose + D-Glucose (R00801, EC 3.2.1.20). Catalysed by alpha-glucosidase: AU40_02175.
* Melibiose => D-Galactose + D-Glucose. Melibiose + H2O <=> D-Galactose + D-Glucose (R01101, EC 3.2.1.22). Catalysed by alpha-galactosidase: AU40_23525.
* Stachyose => D-Galactose + Raffinose. Stachyose + H2O <=> Raffinose + D-Galactose (R03634, EC 3.2.1.22). Catalysed by alpha-galactosidase: AU40_23525.
* D-Gal alpha 1->6D-Gal alpha 1->6D-Glucose => Melibiose + D-Galactose. D-Gal alpha 1->6D-Gal alpha 1->6D-Glucose + H2O <=> D-Galactose + Melibiose (R05549, EC 3.2.1.22). Catalysed by alpha-galactosidase: AU40_23525.
* D-Glucose 1-phosphate <=> UDP-glucose. UTP + D-Glucose 1-phosphate <=> Diphosphate + UDP-glucose (R00289, EC 2.7.7.9). Catalysed by UTP--glucose-1-phosphate uridylyltransferase: AU40_07455, AU40_11855.
* D-Glucose 1-phosphate <=> alpha-D-Glucose 6-phosphate (R00959, EC 5.4.2.2). Catalysed by phosphoglucomutase: AU40_03790.
* 3-beta-D-Galactosyl-sn-glycerol <=> Glycerol + D-Galactose. 3-beta-D-Galactosyl-sn-glycerol + H2O <=> D-Galactose + Glycerol (R01104, EC 3.2.1.22). Catalysed by alpha-galactosidase: AU40_23525.
* Epimelibiose <=> D-Mannose + D-Galactose. Epimelibiose + H2O <=> D-Mannose + D-Galactose (R01329, EC 3.2.1.22). Catalysed by alpha-galactosidase: AU40_23525.
* Melibiitol <=> D-Sorbitol + D-Galactose. Melibiitol + H2O <=> D-Sorbitol + D-Galactose (R02926, EC 3.2.1.22). Catalysed by alpha-galactosidase: AU40_23525.

This pathway is Galactose metabolism - Salmonella enterica subsp. enterica serovar Enteritidis EC20090531.
KEGG pathway senq00052
Class: Metabolism > Carbohydrate metabolism

[Modules complete in this genome]
* Galactonate degradation, De Ley-Doudoroff pathway, galactonate => glycerate-3P (M00552)
* Galactose degradation, Leloir pathway, galactose => alpha-D-glucose-1P (M00632)
* UDP-Gal biosynthesis, Gal => UDP-Gal (M00554)
